iMS837_modified (MSBIDynamics/SE7942_beta_hydroxyaspartate_GEM): Pentose phosphate pathway
Organism: Synechococcus elongatus PCC 7942 = FACHB-805
12 reactions and 11 genes.
The model file names no subsystems; reactions are grouped by the subsystem or pathway that their identifiers have in BiGG, VMH, KEGG or MetaCyc, so a group may be only a fragment of its pathway.

1. Glucose 6-phosphate dehydrogenase (G6PDH2r), EC 1.1.1.363, 1.1.1.49
   D-Glucose 6-phosphate + NADP+ → D-Glucono-1,5-lactone 6-phosphate + H+ + NADPH  (cytosol)
   Genes: Synpcc7942_2334
   Rhea 15841, 15842; KEGG R00835; MetaNetX MNXR99907

2. 6-phosphogluconolactonase (PGL), EC 3.1.1.31
   D-Glucono-1,5-lactone 6-phosphate + H2O → 6-Phospho-D-gluconate + H+  (cytosol)
   Genes: Synpcc7942_0529
   Rhea 12556, 12557; KEGG R02035; MetaNetX MNXR102539

3. Phosphogluconate dehydrogenase (GND), EC 1.1.1.351, 1.1.1.44
   6-Phospho-D-gluconate + NADP+ → CO2 + NADPH + D-Ribulose 5-phosphate  (cytosol)
   Genes: Synpcc7942_0039
   Rhea 10116, 10117; KEGG R01528; MetaNetX MNXR100389

4. Ribulose 5-phosphate 3-epimerase (RPE), EC 5.1.3.1
   D-Ribulose 5-phosphate ⇌ D-Xylulose 5-phosphate  (cytosol)
   Genes: Synpcc7942_0604
   Rhea 13677, 13678; KEGG R01529; MetaNetX MNXR104083

5. Transketolase (TKT2), EC 2.2.1.1
   D-Erythrose 4-phosphate + D-Xylulose 5-phosphate ⇌ D-Fructose 6-phosphate + D-Glyceraldehyde 3-phosphate  (cytosol)
   Genes: Synpcc7942_0538
   Rhea 27626, 27627; KEGG R01830; MetaNetX MNXR104869

6. Transaldolase (TALA), EC 2.2.1.2
   D-Glyceraldehyde 3-phosphate + Sedoheptulose 7-phosphate ⇌ D-Erythrose 4-phosphate + D-Fructose 6-phosphate  (cytosol)
   Genes: Synpcc7942_2297
   Rhea 17053, 17054; KEGG R01827; MetaNetX MNXR104715

7. Sedoheptulose 1,7-bisphosphate D-glyceraldehyde-3-phosphate-lyase (FBA3), EC 4.1.2.13
   Glycerone phosphate + D-Erythrose 4-phosphate → Sedoheptulose 1,7-bisphosphate  (cytosol)
   Genes: Synpcc7942_1443
   Rhea 30167, 30168; KEGG R01829; MetaNetX MNXR99461

8. Sedoheptulose-bisphosphatase (SBP), EC 3.1.3.11, 3.1.3.37
   H2O + Sedoheptulose 1,7-bisphosphate → Orthophosphate + Sedoheptulose 7-phosphate  (cytosol)
   Genes: Synpcc7942_0505
   Rhea 17461, 17462; KEGG R01845; MetaNetX MNXR104279

9. Phosphofructokinase (s7p) (PFK_3), EC 2.7.1.11
   ATP + Sedoheptulose 7-phosphate → ADP + H+ + Sedoheptulose 1,7-bisphosphate  (cytosol)
   Genes: Synpcc7942_0592
   Rhea 31443, 31444; KEGG R01843; MetaNetX MNXR102510

10. Transketolase (TKT1), EC 2.2.1.1
   D-Ribose 5-phosphate + D-Xylulose 5-phosphate ⇌ D-Glyceraldehyde 3-phosphate + Sedoheptulose 7-phosphate  (cytosol)
   Genes: Synpcc7942_0538
   MetaNetX MNXR104868

11. Phosphoketolase (xylulose-5-phosphate utilizing) (PKETX)
   Orthophosphate + D-Xylulose 5-phosphate → Acetyl phosphate + D-Glyceraldehyde 3-phosphate + H2O  (cytosol)
   Genes: Synpcc7942_2080

12. Ribose-5-phosphate isomerase (RPI), EC 5.3.1.6
   D-Ribose 5-phosphate ⇌ D-Ribulose 5-phosphate  (cytosol)
   Genes: Synpcc7942_0584
   MetaNetX MNXR104084